One subsystem of AGORA2 Streptococcus agalactiae GD201008 001, a genome-scale metabolic model of Streptococcus agalactiae GD201008 001, version 2.01: 5 reactions and 5 genes.

1. L-Alanine Transaminase, EC 2.6.1.2
   2-Oxoglutarate + L-alanine <=> L-glutamate + Pyruvate  (cytosol)
   Genes: 1203670.3.1571.peg

2. ATP:L-glutamate 1-phosphotransferase
   ATP + L-glutamate + H+ <=> ADP + L-Glutamyl 1-phosphate  (cytosol)
   Genes: A964_RS08640 or QOR44_RS08600 [WP_001096753.1]

3. Glutamine Synthetase, EC 6.3.1.2
   ATP + L-glutamate + Ammonium => ADP + L-glutamine + H+ + phosphate  (cytosol)
   Genes: 1203670.3.1674_18.peg

4. glutamate racemase, EC 5.1.1.3
   D-Glutamate <=> L-glutamate  (cytosol)
   Genes: 1203670.3.1497.peg

5. 1-pyrroline-5-carboxylate dehydrogenase, EC 1.5.1.12
   1-Pyrroline-5-carboxylate + 2 H2O + NAD+ => L-glutamate + H+ + NADH  (cytosol)

Subsystem: Glutamate metabolism